AGORA 1.03 Ruminococcus flavefaciens ATCC 19208: Vitamin B2 metabolism
Organism: Ruminococcus flavefaciens ATCC 19208
10 reactions and 10 genes.

- D-ribulose 5-phosphate(2-) -> 3,4-dihydroxy-2-butanone 4-phosphate + Formate + H+ in the cytosol. 3,4-Dihydroxy-2-butanone-4-phosphate synthase (EC 4.1.99.12), encoded by g.210295.CDS.1574 and g.210295.CDS.1574.
- 4-(1-D-Ribitylamino)-5-aminouracil + 3,4-dihydroxy-2-butanone 4-phosphate -> 6,7-Dimethyl-8-(1-D-ribityl)lumazine + 2 H2O + phosphate in the cytosol. riboflavin synthase (EC 2.5.1.78, 2.5.1.9), encoded by g.210295.CDS.1450.
- 2 6,7-Dimethyl-8-(1-D-ribityl)lumazine -> 4-(1-D-Ribitylamino)-5-aminouracil + Riboflavin in the cytosol. riboflavin synthase (EC 2.5.1.9), encoded by g.210295.CDS.1222.
- H+ + NADH + Riboflavin -> NAD+ + Reduced riboflavin in the cytosol. flavin reductase (NAD) (EC 1.5.1.36, 1.5.1.41), encoded by g.210295.CDS.1219.
- ATP + Riboflavin -> ADP + FMN + H+ in the cytosol. Riboflavin Kinase (EC 2.7.1.26), encoded by g.210295.CDS.2085 and g.210295.CDS.2085.
- ATP + FMN + H+ -> FAD + Diphosphate in the cytosol. FMN Adenylyltransferase (EC 2.7.7.2), encoded by g.210295.CDS.2085 and g.210295.CDS.2085.
- GTP + 3 H2O -> 2,5-Diamino-6-hydroxy-4-(5-phosphoribosylamino)-pyrimidine + Formate + 2 H+ + Diphosphate in the cytosol. GTP cyclohydrolase II, encoded by g.210295.CDS.1574.
- 2,5-Diamino-6-hydroxy-4-(5-phosphoribosylamino)-pyrimidine + H2O + H+ -> 5-Amino-6-(5-phosphoribosylamino)uracil + Ammonium in the cytosol. diaminohydroxyphosphoribosylaminopyrimidine deaminase, encoded by (g.210295.CDS.1261 and g.210295.CDS.1261) or g.210295.CDS.551.
- 5-Amino-6-(5-phosphoribosylamino)uracil + H+ + NADPH -> 5-Amino-6-(5-phosphoribitylamino)uracil + NADP+ in the cytosol. 5-amino-6-(5-phosphoribosylamino)uracil reductase (EC 1.1.1.193), encoded by g.210295.CDS.1261 or g.210295.CDS.1261.
- ATP + GTP -> AMP + Guanosine 3-diphosphate 5-triphosphate + H+ in the cytosol. GTP diphosphokinase (EC 2.7.6.5), encoded by g.210295.CDS.3025 or (g.210295.CDS.1980 or g.210295.CDS.1430).